AGORA 1.03 Cellulosilyticum lentocellum DSM 5427: beta-Alanine metabolism
Organism: Cellulosilyticum lentocellum DSM 5427
4 reactions and 6 genes.

- 4-Aminobutanal + H2O + NAD+ → 4-Aminobutanoate + 2 H+ + NADH in the cytosol. Aminobutyraldehyde Dehydrogenase (EC 1.2.1.-, 1.2.1.19, 1.2.1.3), encoded by (g.2732.peg.2924 or g.2732.peg.1803) or (g.2732.peg.3358 or g.2732.peg.2907).
- 4-Aminobutanal + H2O + NADP+ ⇌ 4-Aminobutanoate + 2 H+ + NADPH in the cytosol. 4-Aminobutyraldehyde:nad[c]+ oxidoreductase, encoded by g.2732.peg.2924 or g.2732.peg.1803.
- L-aspartate(1-) + H+ → beta-alanine + CO2 in the cytosol. Aspartate 1-Decarboxylase (EC 4.1.1.11, 4.1.1.15), encoded by g.2732.peg.2333 or g.2732.peg.3219.
- beta-Aminopropion aldehyde + H2O + NAD+ → beta-alanine + 2 H+ + NADH in the cytosol. Beta-Aminopropion Aldehyde:NAD+ Oxidoreductase, encoded by g.2732.peg.1803 or g.2732.peg.2924.

Genes: g.2732.peg.2924, g.2732.peg.1803, g.2732.peg.3358, g.2732.peg.2907, g.2732.peg.2333, g.2732.peg.3219